One subsystem of KBase model GCF_001611135.1, a genome-scale metabolic model of Pediococcus damnosus: 4 reactions and 3 genes.
The model file names no subsystems; reactions are grouped by the subsystem or pathway that their identifiers have in BiGG, VMH, KEGG or MetaCyc, so a group may be only a fragment of its pathway.

1. 4-Carboxymuconolactone carboxy-lyase, EC 4.1.1.44
   H+ + 4-Carboxymuconolactone => CO2 + 3-oxoadipate-enol-lactone  (cytosol)
   Genes: ADU72_RS10930 and ADU72_RS04560

2. 4-oxalocrotonate tautomerase, EC 5.3.2.-, 5.3.2.6
   2-Hydroxymuconate => 4-Oxalocrotonate  (cytosol)
   Genes: ADU72_RS09735

3. 3,4-dihydroxybenzoate carboxy-lyase (catechol-forming), EC 4.1.1.63
   H+ + Protocatechuate => CO2 + Catechol  (cytosol)

4. 4-hydroxybenzoate,NADPH:oxygen oxidoreductase (3-hydroxylating), EC 1.14.13.2, 1.14.13.33
   H2O + NADP + Protocatechuate => NADPH + O2 + H+ + 4-Hydroxybenzoate  (cytosol)

Genes: ADU72_RS10930, ADU72_RS04560, ADU72_RS09735

Subsystem: Benzoate degradation